reduced_model_S41 (LewisLabUCSD/iCHO3K): genome-scale metabolic model of an organism or community that the file does not name
File reduced_model_S41.mat in the GitHub repository LewisLabUCSD/iCHO3K.

The model has 5397 reactions, 3636 metabolites and 2509 genes. Metabolites by compartment: cytosol 1257, mitochondrion 716, endoplasmic reticulum 421, extracellular space 415, peroxisome 361, lysosome 226, Golgi apparatus 160, nucleus 79, mitochondrial intermembrane space 1.

Subsystems (reactions, genes):
- FATTY ACID METABOLISM: 1378, 131
- TRANSPORT, EXTRACELLULAR: 936, 207
- TRANSPORT, MITOCHONDRIAL: 323, 80
- EXTRACELLULAR EXCHANGE: 229, 0
- CHOLESTEROL METABOLISM: 190, 34
- NUCLEOTIDE METABOLISM: 180, 164
- TRANSPORT, ENDOPLASMIC RETICULAR: 131, 38
- UNASSIGNED: 114, 555
- EXCHANGE/DEMAND/SINK: 106, 41
- GLYCEROPHOSPHOLIPID METABOLISM: 80, 120
- KERATAN SULFATE METABOLISM: 75, 12
- BILE ACID SYNTHESIS: 73, 52
- TRANSPORT, LYSOSOMAL: 69, 36
- TRANSPORT, PEROXISOMAL: 65, 29
- SPHINGOLIPID METABOLISM: 63, 106
- TRANSPORT, GOLGI APPARATUS: 54, 43
- INOSITOL PHOSPHATE METABOLISM: 50, 103
- FOLATE METABOLISM: 46, 11
- GLYCOSPHINGOLIPID METABOLISM: 45, 61
- CHONDROITIN SULFATE DEGRADATION: 44, 13
- CHONDROITIN SYNTHESIS: 44, 40
- GLYCOLYSIS/GLUCONEOGENESIS: 43, 89
- TRYPTOPHAN METABOLISM: 43, 45
- EICOSANOID METABOLISM: 43, 42
- TYROSINE METABOLISM: 42, 42
- TRANSPORT, NUCLEAR: 42, 3
- PYRIMIDINE METABOLISM: 33, 33
- UREA CYCLE: 32, 32
- PURINE METABOLISM: 32, 33
- PENTOSE PHOSPHATE PATHWAY: 31, 30
- NAD METABOLISM: 31, 49
- STEROID METABOLISM: 30, 29
- N-GLYCAN METABOLISM: 29, 29
- ARGININE AND PROLINE METABOLISM: 27, 29
- O-GLYCAN SYNTHESIS: 27, 60
- HEPARAN SULFATE DEGRADATION: 27, 8
- VALINE, LEUCINE, AND ISOLEUCINE METABOLISM: 27, 39
- AMINOSUGAR METABOLISM: 24, 25
- GLYCINE, SERINE, ALANINE AND THREONINE METABOLISM: 22, 28
- METHIONINE AND CYSTEINE METABOLISM: 22, 26
- CITRIC ACID CYCLE: 22, 28
- KERATAN SULFATE SYNTHESIS: 22, 22
- PHOSPHATIDYLINOSITOL PHOSPHATE METABOLISM: 21, 25
- PYRUVATE METABOLISM: 20, 33
- LYSINE METABOLISM: 20, 48
- UBIQUINONE AND OTHER TERPENOID-QUINONE SYNTHESIS: 19, 7
- FRUCTOSE AND MANNOSE METABOLISM: 19, 25
- COA METABOLISM: 19, 13
- ANDROGEN AND ESTROGEN SYNTHESIS AND METABOLISM: 19, 33
- GLUTATHIONE METABOLISM: 15, 19
- PORPHYRIN METABOLISM: 15, 15
- TETRAHYDROBIOPTERIN METABOLISM: 15, 8
- VITAMIN A METABOLISM: 14, 27
- PHENYLALANINE METABOLISM: 13, 36
- BIOTIN METABOLISM: 12, 2
- ARACHIDONIC ACID METABOLISM: 12, 16
- GLYOXYLATE AND DICARBOXYLATE METABOLISM: 10, 30
- VITAMIN B6 METABOLISM: 10, 5
- GLYCEROLIPID METABOLISM: 10, 20
- GALACTOSE METABOLISM: 10, 17
- ALANINE AND ASPARTATE METABOLISM: 9, 9
- BETA-ALANINE METABOLISM: 9, 23
- BLOOD GROUP SYNTHESIS: 9, 12
- PROPANOATE METABOLISM: 9, 17
- INTRACELLULAR DEMAND: 9, 0
- GLUTAMATE METABOLISM: 8, 11
- HISTIDINE METABOLISM: 7, 16
- CYTOCHROME METABOLISM: 7, 14
- BIOMASS: 6, 97
- SQUALENE AND CHOLESTEROL SYNTHESIS: 6, 7
- PROTEIN ASSEMBLY: 6, 19
- STARCH AND SUCROSE METABOLISM: 6, 6
- TAURINE AND HYPOTAURINE METABOLISM: 6, 6
- GLYCOSYLPHOSPHATIDYLINOSITOL-ANCHOR BIOSYNTHESIS: 6, 6
- C5-BRANCHED DIBASIC ACID METABOLISM: 6, 4
- ROS DETOXIFICATION: 6, 3
- OXIDATIVE PHOSPHORYLATION: 5, 44
- THIAMINE METABOLISM: 5, 2
- BUTANOATE METABOLISM: 5, 10
- HYALURONAN METABOLISM: 5, 9
- INTRACELLULAR SOURCE/SINK: 5, 0
- SELENOAMINO ACID METABOLISM: 4, 3
- PROTEIN DEGRADATION: 4, 1
- PROTEIN MODIFICATION: 3, 199
- VITAMIN B2 METABOLISM: 3, 3
- NUCLEOTIDE SALVAGE PATHWAY: 3, 2
- CARNITINE SHUTTLE: 3, 2
- R GROUP SYNTHESIS: 3, 0
- D-ALANINE METABOLISM: 3, 3
- GLYCAN AND GLYCOSAMINOGLYCAN METABOLISM: 2, 4
- ASCORBATE AND ALDARATE METABOLISM: 2, 3
- VITAMIN D METABOLISM: 2, 3
- METHIONINE METABOLISM: 1, 3
- PENTOSE AND GLUCURONATE INTERCONVERSIONS: 1, 2
- LIMONENE AND PINENE DEGRADATION: 1, 4
- AMINO ACID DERIVATIVE: 1, 3
- CYSTEINE METABOLISM: 1, 1
- FATTY ACID OXIDATION: 1, 3

Biomass reaction biomass function of CHO non-producing cell line: 29.8303 atp c10h12n5o13p3 [cytosol] + 29.8303 h2o [cytosol] + 0.0954 DNA [nucleus] + 0.025686 glycogen, structure 2 (glycogenin-1,6-{7[1,4-glc], 4[1,4-glc]}) [cytosol] + 4.8676 Biomass Protein [cytosol] + rna (biomass) [cytosol] + 0.195325 Biomass Lipids [cytosol] => 29.8303 proton [cytosol] + 29.8303 phosphate [cytosol] + 29.8303 adp c10h12n5o10p2 [cytosol]